One subsystem of iCBI676_SEED_model (TrinhLab/ctherm-gem), a genome-scale metabolic model of an organism or community that the file does not name: 13 reactions and 20 genes.
The model file names no subsystems; reactions are grouped by the subsystem or pathway that their identifiers have in BiGG, VMH, KEGG or MetaCyc, so a group may be only a fragment of its pathway.

- L-Phenylalanine + 2-Oxoglutarate -> L-Glutamate + Phenylpyruvate in the cytosol_0. L Phenylalanine 2 oxoglutarate aminotransferase (EC 2.6.1.1, 2.6.1.5, 2.6.1.57), encoded by CLO1313_RS07420_CDS_1 or CLO1313_RS09395_CDS_1 or CLO1313_RS01930_CDS_1 or CLO1313_RS08370_CDS_1 or CLO1313_RS02140_CDS_1 or CLO1313_RS08165_CDS_1.
- 2-Oxoglutarate + L-Tyrosine -> p-hydroxyphenylpyruvate + L-Glutamate in the cytosol_0. L tyrosine 2 oxoglutarate aminotransferase (EC 2.6.1.1, 2.6.1.5, 2.6.1.57), encoded by CLO1313_RS07420_CDS_1 or CLO1313_RS09395_CDS_1 or CLO1313_RS01930_CDS_1 or CLO1313_RS08370_CDS_1 or CLO1313_RS02140_CDS_1 or CLO1313_RS08165_CDS_1.
- L-Glutamine + Chorismate -> L-Glutamate + H+ + Anthranilate + Pyruvate in the cytosol_0. Chorismate pyruvate lyase amino accepting (EC 4.1.3.27), encoded by CLO1313_RS06820_CDS_1.
- Anthranilate + PRPP -> PPi + N-5-phosphoribosyl-anthranilate + H+ in the cytosol_0. N 5 Phospho D ribosylanthranilate pyrophosphate phosphoribosyl transferase (EC 2.4.2.18), encoded by CLO1313_RS06825_CDS_1.
- Chorismate -> Prephenate in the cytosol_0. Chorismate pyruvatemutase (EC 5.4.99.5), encoded by CLO1313_RS07640_CDS_1 or CLO1313_RS04470_CDS_1.
- H+ + Prephenate -> Phenylpyruvate + H2O + CO2 in the cytosol_0. prephenate hydro lyase decarboxylating phenylpyruvate forming (EC 4.2.1.51, 4.2.1.91), encoded by CLO1313_RS14905_CDS_1.
- NAD + Prephenate -> p-hydroxyphenylpyruvate + CO2 + NADH in the cytosol_0. Prephenate NAD plus oxidoreductasedecarboxylating (EC 1.3.1.12), encoded by CLO1313_RS12510_CDS_1.
- DAHP -> 5-Dehydroquinate + Phosphate in the cytosol_0. 2 Dehydro 3 deoxy D arabino heptonate 7 phosphate phosphate lyase cyclyzing (EC 4.2.3.4), encoded by CLO1313_RS07260_CDS_1.
- NADH + 5-Dehydroquinate + H+ -> Quinate + NAD in the cytosol_0. L quinate NAD plus 3 oxidoreductase (EC 1.1.1.24, 1.1.1.282), encoded by CLO1313_RS06920_CDS_1.
- Phosphoenolpyruvate + 3-phosphoshikimate -> Phosphate + 5-O--1-Carboxyvinyl-3-phosphoshikimate in the cytosol_0. Phosphoenolpyruvate 3 phosphoshikimate 5 O 1 carboxyvinyl transferase (EC 2.5.1.19), encoded by CLO1313_RS03255_CDS_1 or CLO1313_RS12515_CDS_1.
- 1-(2-carboxyphenylamino)-1-deoxyribulose 5-phosphate + H+ -> H2O + CO2 + Indoleglycerol phosphate in the cytosol_0. 1 2 Carboxyphenylamino 1 deoxy D ribulose 5 phosphate carboxy lyasecyclizing (EC 4.1.1.48), encoded by CLO1313_RS06830_CDS_1.
- Indoleglycerol phosphate -> Glyceraldehyde3-phosphate + indol in the cytosol_0. 1S 2R 1 C indol 3 ylglycerol 3 phosphate D glyceraldehyde 3 phosphate lyase (EC 4.1.2.8, 4.2.1.20), encoded by CLO1313_RS04305_CDS_1 or CLO1313_RS04300_CDS_1 or CLO1313_RS05330_CDS_1.
- indol + L-Serine -> H2O + L-Tryptophan in the cytosol_0. L serine hydro lyase adding indole L tryptophan forming (EC 4.2.1.122, 4.2.1.20), encoded by CLO1313_RS04305_CDS_1 or CLO1313_RS04300_CDS_1 or CLO1313_RS05330_CDS_1.

Subsystem: Tyrosine, Tryptophan, and Phenylalanine Metabolism